Flagellar assembly - Streptomyces sp. VN1
KEGG pathway strv02040
Organism: Streptomyces sp. VN1 (Prokaryotes > Bacteria > Actinomycetota > Streptomyces)
Genes are placed on KEGG's reference pathway by orthology. The organism may not use every step.
Only part of this genome's gene assignments is listed here.
Class: Cellular Processes > Cell motility

[Genes]
- whiG (EZV63_26335): RNA polymerase sigma factor FliA [K02405]
